One subsystem of GCA_003697165.2 (dienerlab/2026_strain_course), a genome-scale metabolic model of an organism or community that the file does not name: 4 reactions and 4 genes.

1. UDP-N-acetyl-D-glucosamine 2-epimerase, EC 5.1.3.14
   H2O + UDP-N-acetylglucosamine => UDP + N-Acetyl-D-mannosamine  (cytosol)
   Genes: CP033092_2_4516 or CP033092_2_764

2. UDP-N-acetyl-D-glucosamine 2-epimerase, EC 5.1.3.14
   UDP-N-acetylglucosamine <=> UDP-N-acetyl-D-mannosamine  (cytosol)
   Genes: CP033092_2_1846 or CP033092_2_4516

3. N-acetyl-D-mannosamine N-acetylmannosaminohydrolase, EC 5.1.3.14
   H2O + UDP-N-acetyl-D-mannosamine => UDP + N-Acetyl-D-mannosamine  (cytosol)
   Genes: CP033092_2_1846 or CP033092_2_4516

4. UDP-N-acetyl-D-glucosamine:undecaprenyl-phosphate N-acetyl-D-glucosamine phosphotransferase, EC 2.7.8.33
   UDP-N-acetylglucosamine + Undecaprenylphosphate <=> UMP + Undecaprenyl diphospho N-acetyl-glucosamine  (cytosol)
   Genes: CP033092_2_4518

Genes: CP033092_2_4516, CP033092_2_764, CP033092_2_1846, CP033092_2_4518

Subsystem: Escherichia coli serotype O:1B/Salmonella enterica serotype O:42 O antigen biosynthesis